One subsystem of 1950400.0 (lanl/friendlyNets), a genome-scale metabolic model of Bacteroidales bacterium UBA1232: 3 reactions and 8 genes.
The model file names no subsystems; reactions are grouped by the subsystem or pathway that their identifiers have in BiGG, VMH, KEGG or MetaCyc, so a group may be only a fragment of its pathway.

- Acetaldehyde + NAD + CoA ⇌ NADH + Acetyl-CoA + H+ in the cytosol. acetaldehyde:NAD+ oxidoreductase (CoA-acetylating) (EC 1.2.1.10), encoded by MDA3821900.1 or MDA3821302.1 or MDA3823332.1 or MDA3824282.1 or MDA3824282.1.
- Pyruvate + Acetaldehyde ⇌ 4-Hydroxy-2-oxovalerate in the cytosol. 4-hydroxy-2-oxopentanoate pyruvate-lyase (acetaldehyde-forming) (EC 4.1.3.39), encoded by MDA3823452.1.
- 2-Oxoglutarate + L-Phenylalanine ⇌ L-Glutamate + Phenylpyruvate in the cytosol. L-Phenylalanine:2-oxoglutarate aminotransferase (EC 2.6.1.1, 2.6.1.5, 2.6.1.57), encoded by MDA3823002.1 or MDA3822696.1 or MDA3823045.1.

Genes: MDA3821900.1, MDA3821302.1, MDA3823332.1, MDA3824282.1, MDA3823452.1, MDA3823002.1, MDA3822696.1, MDA3823045.1

Subsystem: Phenylalanine metabolism